Cardiolipin Biosynthesis CL(i-12:0/i-18:0/i-18:0/23:0) (PW481128)

Organism: Homo sapiens
Category: Metabolic

Description:
Cardiolipin (CL) is an important component of the inner mitochondrial membrane where it constitutes about 20% of the total lipid composition. It is essential for the optimal function of numerous enzymes that are involved in mitochondrial energy metabolism (Wikipedia). Cardiolipin biosynthesis occurs mainly in the mitochondria, but there also exists an alternative synthesis route for CDP-diacylglycerol that takes place in the endoplasmic reticulum. This second route may supplement this pathway. All membrane-localized enzymes are coloured dark green in the image. First, dihydroxyacetone phosphate (or glycerone phosphate) from glycolysis is used by the cytosolic enzyme glycerol-3-phosphate dehydrogenase [NAD(+)] to synthesize sn-glycerol 3-phosphate. Second, the mitochondrial outer membrane enzyme glycerol-3-phosphate acyltransferase esterifies an acyl-group to the sn-1 position of sn-glycerol 3-phosphate to form 1-acyl-sn-glycerol 3-phosphate (lysophosphatidic acid or LPA). Third, the enzyme 1-acyl-sn-glycerol-3-phosphate acyltransferase converts LPA into phosphatidic acid (PA or 1,2-diacyl-sn-glycerol 3-phosphate) by esterifying an acyl-group to the sn-2 position of the glycerol backbone. PA is then transferred to the inner mitochondrial membrane to continue cardiolipin synthesis. Fourth, magnesium-dependent phosphatidate cytidylyltransferase catalyzes the conversion of PA into CDP-diacylglycerol. Fifth, CDP-diacylglycerol--glycerol-3-phosphate 3-phosphatidyltransferase synthesizes phosphatidylglycerophosphate (PGP). Sixth, phosphatidylglycerophosphatase and protein-tyrosine phosphatase dephosphorylates PGP to form phosphatidylglycerol (PG). Last, cardiolipin synthase catalyzes the synthesis of cardiolipin by transferring a phosphatidyl group from a second CDP-diacylglycerol to PG. It requires a divalent metal cation cofactor.

Proteins:
Glycerol-3-phosphate dehydrogenase [NAD(+)], cytoplasmic (GPD1, P21695); 1-Acyl-sn-glycerol-3-phosphate acyltransferase epsilon (AGPAT5, Q9NUQ2); Phosphatidate cytidylyltransferase 2 (CDS2, O95674); CDP-diacylglycerol--glycerol-3-phosphate 3-phosphatidyltransferase, mitochondrial (PGS1, Q32NB8); Phosphatidylglycerophosphatase and protein-tyrosine phosphatase 1 (PTPMT1, Q8WUK0); Cardiolipin synthase (CRLS1, Q9UJA2); Glycerol-3-phosphate acyltransferase

Genes in the diagram:
GPAM

Metabolites:
CDP-DG(i-12:0/i-18:0); Coenzyme A; Cytidine monophosphate; Cytidine triphosphate; Dihydroxyacetone phosphate; Glycerol 3-phosphate; Hydrogen Ion; Isododecanoyl-CoA; Isooctadecanoyl-CoA; LysoPA(i-12:0/0:0); NAD; NADH; PA(i-12:0/i-18:0); PG(16:0/16:0); PGP(i-12:0/i-18:0); Phosphate; Pyrophosphate; Water

Reactions among these elements:
1. Dihydroxyacetone phosphate + NADH => Glycerol 3-phosphate + NAD; catalyst: Glycerol-3-phosphate dehydrogenase [NAD(+)], cytoplasmic (GPD1)
2. Isododecanoyl-CoA + Glycerol 3-phosphate => Coenzyme A + LysoPA(i-12:0/0:0); catalyst: Glycerol-3-phosphate acyltransferase (GPAM)
3. LysoPA(i-12:0/0:0) + Isooctadecanoyl-CoA => PA(i-12:0/i-18:0) + Coenzyme A; catalyst: 1-Acyl-sn-glycerol-3-phosphate acyltransferase epsilon (AGPAT5)
4. Cytidine triphosphate + PA(i-12:0/i-18:0) => Pyrophosphate + CDP-DG(i-12:0/i-18:0); catalyst: Phosphatidate cytidylyltransferase 2 (CDS2)
5. CDP-DG(i-12:0/i-18:0) + Glycerol 3-phosphate => PGP(i-12:0/i-18:0) + Cytidine monophosphate; catalyst: CDP-diacylglycerol--glycerol-3-phosphate 3-phosphatidyltransferase, mitochondrial (PGS1)

References:
PMID 16678169, PMID 21173190, PMID 22409430, PMID 16460752